One subsystem of SwH2_transposed_filled_constrained (YahyaFarooqi/AntiGEM), a genome-scale metabolic model of Bacillus subtilis subsp. subtilis str. 168: 9 reactions and 10 genes.
The model file names no subsystems; reactions are grouped by the subsystem or pathway that their identifiers have in BiGG, VMH, KEGG or MetaCyc, so a group may be only a fragment of its pathway.

1. Tetrahydrodipicolinate acetyltransferase, EC 2.3.1.-, 2.3.1.89
   Acetyl-CoA + H2O + 2,3,4,5-Tetrahydrodipicolinate => N Acetyl L 2 amino 6 oxopimelate + CoA  (cytosol)
   Genes: dapH [BSU14180]
   Rhea 13086, 13085; KEGG R04364; MetaNetX MNXR95864

2. Acetyl L L diaminopimelate aminotransferase
   N Acetyl L 2 amino 6 oxopimelate + L-Glutamate => N6 Acetyl LL 2 6 diaminopimelate + 2-Oxoglutarate  (cytosol)
   Genes: dapX [BSU14000]
   MetaNetX MNXR95903

3. N6 acetyl LL 2 6 diaminoheptanedioate amidohydrolase
   N6 Acetyl LL 2 6 diaminopimelate + H2O <=> LL-2,6-Diaminoheptanedioate + Acetate  (cytosol)
   Genes: dapI [BSU14190]
   MetaNetX MNXR95477

4. Histidinol phosphate transaminase, EC 2.6.1.9
   L-Glutamate + 3-(Imidazol-4-yl)-2-oxopropyl phosphate <=> 2-Oxoglutarate + H+ + L-Histidinol phosphate  (cytosol)
   Genes: hisH [BSU34890] or hisC [BSU22620]
   Rhea 23747, 23745; KEGG R03243; MetaNetX MNXR95852

5. Imidazole glycerol 3 phosphate synthase, EC 4.1.3.-, 2.4.2.-
   L-Glutamine + 5-[(5-phospho-1-deoxyribulos-1-ylamino)methylideneamino]-1-(5-phosphoribosyl)imidazole-4-carboxamide => 5-Amino-1-(5-Phospho-D-ribosyl)imidazole-4-carboxamide + D-erythro-1-(Imidazol-4-yl)glycerol 3-phosphate + L-Glutamate + 2 H+  (cytosol)
   Genes: hisF [BSU34870]
   Rhea 24796, 24794; KEGG R04558; MetaNetX MNXR100811

6. Imidazoleglycerol phosphate dehydratase, EC 4.2.1.19
   D-erythro-1-(Imidazol-4-yl)glycerol 3-phosphate + H+ => H2O + 3-(Imidazol-4-yl)-2-oxopropyl phosphate  (cytosol)
   Genes: hisB [BSU34900]
   Rhea 11041, 11043; KEGG R03457; MetaNetX MNXR100813

7. Ornithine transacetylase, EC 2.3.1.35
   N2-Acetyl-L-ornithine + L-Glutamate <=> N-Acetyl-L-glutamate + L Ornithine  (cytosol)
   Genes: argJ [BSU11200]
   Rhea 15349, 15350; KEGG R02282; MetaNetX MNXR102221

8. Ornithine carbamoyltransferase, EC 2.1.3.3
   Carbamoyl phosphate + L Ornithine <=> L-Citrulline + H+ + Phosphate  (cytosol)
   Genes: argF [BSU11250]
   Rhea 19514, 19516; KEGG R01398; MetaNetX MNXR102137

9. Phosphoribosyl AMP cyclohydrolase, EC 3.5.4.19
   H2O + H+ + 1-(5-Phosphoribosyl)-AMP => 1-(5-Phosphoribosyl)-5-[(5-phosphoribosylamino)methylideneamino]imidazole-4-carboxamide  (cytosol)
   Genes: hisIE [BSU34860]
   Rhea 20049, 20050; KEGG R04037; MetaNetX MNXR103154

Subsystem: Amino acids and related molecules